3-hydroxypropanoate cycle in an organism or community that the file does not name
Subsystem of output_orthofinder_from_UTI89 (PaulineGHG/aucomana), a genome-scale metabolic model of an organism or community that the file does not name. It holds 4 reactions and 7 genes.

reaction | equation | compartment | EC | gene rule | PMID
METHYLMALONYL-COA-MUT-RXN: putative conserved protein | (R)-methylmalonyl-CoA <=> succinyl-CoA | cytosol | - | ECIAI1_3037 | -
RXN0-5224: carnitine operon protein CaiE | hydrogencarbonate + H+ <=> CO2 + H2O | cytosol | - | (ECIAI1_0124) or (ECIAI1_0037) or (ECIAI1_1227) | -
BIOTIN-CARBOXYL-RXN: acetyl CoA carboxylase, biotin carboxylase subunit | a [biotin carboxyl-carrier-protein dimer]-N6-biotinyl-L-lysine + hydrogencarbonate + ATP => phosphate + a [carboxyl-carrier protein dimer]-N6-carboxybiotinyl-L-lysine + ADP + H+ | cytosol | - | ECIAI1_3399 | -
RXN0-5055: acetyl-CoA carboxylase, carboxytransferase component, alpha subunit | acetyl-CoA + a [carboxyl-carrier protein dimer]-N6-carboxybiotinyl-L-lysine => malonyl-CoA + a [biotin carboxyl-carrier-protein dimer]-N6-biotinyl-L-lysine | cytosol | - | (ECIAI1_2393) or (ECIAI1_0185) | -